Metabolic pathways - Pantoea stewartii subsp. stewartii (part 6 of 9)
KEGG pathway pstw01100
Organism: Pantoea stewartii subsp. stewartii (Prokaryotes > Bacteria > Enterobacteria > Pantoea)
Projected from a reference pathway through KEGG orthologs, so not all of it need apply to this organism.

## Further reactions
5-Oxopentanoate <=> Glutarate. 5-Oxopentanoate + NAD+ + H2O <=> Glutarate + NADH + H+ (R02401, EC 1.2.1.20). Catalysed by succinate-semialdehyde dehydrogenase / glutarate-semialdehyde dehydrogenase: DSJ_09830, gabD.
L-Lysine <=> D-Lysine (R00460, EC 5.1.1.10). Catalysed by amino-acid racemase: DSJ_26185.
2-Oxoadipate <=> (R)-2-Hydroxyglutarate. 2-Oxoadipate + Oxygen <=> (R)-2-Hydroxyglutarate + CO2 (R13011, EC 1.13.11.93). Catalysed by 2-oxoadipate dioxygenase/decarboxylase: DSJ_14155.
(R)-2-Hydroxyglutarate <=> 2-Oxoglutarate (R13036, EC 1.1.-.-). Catalysed by (R)-2-hydroxyglutarate dehydrogenase: DSJ_12950.
2-Phosphoglycolate <=> Glycolate. 2-Phosphoglycolate + H2O <=> Glycolate + Orthophosphate (R01334, EC 3.1.3.18). Catalysed by phosphoglycolate phosphatase: DSJ_00920.
Hydroxypyruvate <=> D-Glycerate. D-Glycerate + NADP+ <=> Hydroxypyruvate + NADPH + H+ (R01392, EC 1.1.1.79, 1.1.1.81). Catalysed by glyoxylate/hydroxypyruvate/2-ketogluconate reductase: DSJ_00060; glyoxylate/hydroxypyruvate reductase: ghrA, DSJ_11605.
Uridine <=> alpha-D-Ribose 1-phosphate. Uridine + Orthophosphate <=> Uracil + alpha-D-Ribose 1-phosphate (R01876, EC 2.4.2.2, 2.4.2.3). Catalysed by uridine phosphorylase: DSJ_21935; purine/pyrimidine-nucleoside phosphorylase: DSJ_05710.
Demethylmenaquinol <=> Menaquinol. Demethylmenaquinol + S-Adenosyl-L-methionine <=> Menaquinol + S-Adenosyl-L-homocysteine (R09736, EC 2.1.1.163). Catalysed by demethylmenaquinone methyltransferase / 2-methoxy-6-polyprenyl-1,4-benzoquinol methylase: DSJ_21925.
D-Xylulose <=> D-Xylulose 5-phosphate. ATP + D-Xylulose <=> ADP + D-Xylulose 5-phosphate (R01639, EC 2.7.1.17). Catalysed by xylulokinase: DSJ_02235, DSJ_17170.
Cob(II)yrinate a,c diamide <=> Adenosyl cobyrinate a,c diamide. 2 ATP + 2 Cob(II)yrinate a,c diamide + [Reduced NADPH---hemoprotein reductase] <=> 2 Triphosphate + 2 Adenosyl cobyrinate a,c diamide + [Oxidized NADPH---hemoprotein reductase] (R12184, EC 2.5.1.17). Catalysed by cob(I)alamin adenosyltransferase: DSJ_14525.
5-Carboxy-2-pentenoyl-CoA <=> (3S)-3-Hydroxyadipyl-CoA. 5-Carboxy-2-pentenoyl-CoA + H2O <=> (3S)-3-Hydroxyadipyl-CoA (R06942, EC 4.2.1.17). Catalysed by 3-hydroxyacyl-CoA dehydrogenase / enoyl-CoA hydratase / 3-hydroxybutyryl-CoA epimerase: DSJ_17355; 3-hydroxyacyl-CoA dehydrogenase / enoyl-CoA hydratase / 3-hydroxybutyryl-CoA epimerase / enoyl-CoA isomerase: DSJ_21870.
(3S)-3-Hydroxyadipyl-CoA <=> 3-Oxoadipyl-CoA. (3S)-3-Hydroxyadipyl-CoA + NAD+ <=> 3-Oxoadipyl-CoA + NADH + H+ (R06941, EC 1.1.1.35). Catalysed by 3-hydroxyacyl-CoA dehydrogenase / enoyl-CoA hydratase / 3-hydroxybutyryl-CoA epimerase: DSJ_17355; 3-hydroxyacyl-CoA dehydrogenase / enoyl-CoA hydratase / 3-hydroxybutyryl-CoA epimerase / enoyl-CoA isomerase: DSJ_21870.
3-Oxoadipyl-CoA <=> Succinyl-CoA. Succinyl-CoA + Acetyl-CoA <=> CoA + 3-Oxoadipyl-CoA (R00829, EC 2.3.1.16). Catalysed by acetyl-CoA acyltransferase: fadA.
3,4-Dihydroxy-L-phenylalanine <=> 4,5-seco-Dopa. 3,4-Dihydroxy-L-phenylalanine + Oxygen <=> 4,5-seco-Dopa (R08836, EC 1.13.11.-). Catalysed by 4,5-DOPA dioxygenase extradiol: DSJ_20535.
Coproporphyrin III <=> Fe-coproporphyrin III. Fe-coproporphyrin III + 2 H+ <=> Coproporphyrin III + Fe2+ (R11329, EC 4.99.1.9). Catalysed by protoporphyrin/coproporphyrin ferrochelatase: DSJ_11810.
L-Leucine <=> 4-Methyl-2-oxopentanoate. L-Leucine + 2-Oxoglutarate <=> 4-Methyl-2-oxopentanoate + L-Glutamate (R01090, EC 2.6.1.42). Catalysed by branched-chain amino acid aminotransferase: DSJ_01805.
D-Fructose 6-phosphate <=> D-Mannose 6-phosphate. D-Mannose 6-phosphate <=> D-Fructose 6-phosphate (R00772, EC 5.3.1.8). Catalysed by mannose-6-phosphate isomerase: DSJ_13535.
Oxaloacetate <=> L-Aspartate. L-Aspartate + 2-Oxoglutarate <=> Oxaloacetate + L-Glutamate (R00355, EC 2.6.1.1). Catalysed by aspartate aminotransferase: DSJ_09630.
Pyruvate <=> L-Alanine. L-Alanine + 2-Oxoglutarate <=> Pyruvate + L-Glutamate (R00258, EC 2.6.1.2). Catalysed by alanine-synthesizing transaminase: DSJ_17085.
N-Acetyl-L-citrulline <=> L-Citrulline. N-Acetyl-L-citrulline + H2O <=> Acetate + L-Citrulline (R09107, EC 3.5.1.16). Catalysed by acetylornithine deacetylase: DSJ_02760, DSJ_19460.
Anthraniloyl-CoA <=> 2-Methylquinolin-4-ol. Anthraniloyl-CoA + 2 Malonyl-CoA <=> 2-Methylquinolin-4-ol + 3 CO2 + 3 CoA (R12049, EC 2.3.1.-). Catalysed by acyl carrier protein: DSJ_10670, DSJ_24190.
Indoleglycerol phosphate <=> Indole. Indoleglycerol phosphate <=> Indole + D-Glyceraldehyde 3-phosphate (R02340, EC 4.2.1.20). Catalysed by tryptophan synthase alpha chain: DSJ_14590; tryptophan synthase beta chain: DSJ_14585.
Acetate <=> Acetyl-CoA. ATP + Acetate + CoA <=> AMP + Diphosphate + Acetyl-CoA (R00235, EC 6.2.1.1). Catalysed by acetyl-CoA synthetase: DSJ_03225.
L-Gulonate <=> L-Gulono-1,4-lactone. L-Gulono-1,4-lactone + H2O <=> L-Gulonate (R02933, EC 3.1.1.17). Catalysed by gluconolactonase: DSJ_03405.
L-Lysine <=> Cadaverine. L-Lysine <=> Cadaverine + CO2 (R00462, EC 4.1.1.18). Catalysed by lysine decarboxylase: DSJ_06725; lysine decarboxylase: DSJ_21105.
Thiamin monophosphate <=> Thiamine. Thiamin monophosphate + H2O <=> Thiamine + Orthophosphate (R02135, EC 3.1.3.100). Catalysed by ribosome biogenesis GTPase / thiamine phosphate phosphatase: DSJ_21665.
2-trans,6-trans-Farnesal <=> Farnesoic acid. 2-trans,6-trans-Farnesal + NAD+ + H2O <=> Farnesoic acid + NADH + H+ (R08146, EC 1.2.1.3). Catalysed by aldehyde dehydrogenase (NAD+): DSJ_11560.
L-Threonine <=> 2-Oxobutanoate. L-Threonine <=> 2-Oxobutanoate + Ammonia (R00996, EC 4.3.1.19). Catalysed by threonine dehydratase: DSJ_01795, DSJ_19635.
(Gal)1 (GlcNAc)2 (S)1 <=> (Gal)1 (GlcNAc)1 (S)1. G13074 + H2O <=> G01391 + N-Acetyl-D-glucosamine (R07809, EC 3.2.1.52). Catalysed by hexosaminidase: DSJ_04160.
(Gal)1 (GlcNAc)2 (S)2 <=> (Gal)1 (GlcNAc)1 (S)1. G13073 + H2O <=> G01391 + N-Acetyl-D-glucosamine 6-sulfate (R07810, EC 3.2.1.52). Catalysed by hexosaminidase: DSJ_04160.
7,8-Dihydroneopterin 3'-triphosphate <=> 6-Pyruvoyltetrahydropterin. 7,8-Dihydroneopterin 3'-triphosphate <=> 6-Pyruvoyltetrahydropterin + Triphosphate (R04286, EC 4.2.3.12). Catalysed by 6-pyruvoyltetrahydropterin/6-carboxytetrahydropterin synthase: DSJ_05160.
Ammonia <=> L-Glutamine. ATP + L-Glutamate + Ammonia <=> ADP + Orthophosphate + L-Glutamine (R00253, EC 6.3.1.2). Catalysed by glutamine synthetase: DSJ_00220.
(2R)-O-Phospho-3-sulfolactate <=> (2R)-3-Sulfolactate. (2R)-O-Phospho-3-sulfolactate + H2O <=> (2R)-3-Sulfolactate + Orthophosphate (R05789, EC 3.1.3.71). Catalysed by 2-phosphosulfolactate phosphatase: DSJ_05315.
(2R)-3-Sulfolactate <=> 3-Sulfopyruvate. (2R)-3-Sulfolactate + NAD+ <=> 3-Sulfopyruvate + NADH + H+ (R07136, EC 1.1.1.37). Catalysed by malate dehydrogenase: DSJ_21680.
L-Aspartate 4-semialdehyde <=> L-2,4-Diaminobutanoate. L-Glutamate + L-Aspartate 4-semialdehyde <=> 2-Oxoglutarate + L-2,4-Diaminobutanoate (R06977, EC 2.6.1.76). Catalysed by diaminobutyrate-2-oxoglutarate transaminase: DSJ_26110.
3-Oxopropanoate <=> Acetyl-CoA. 3-Oxopropanoate + CoA + NAD+ <=> Acetyl-CoA + CO2 + NADH + H+ (R00705, EC 1.2.1.18, 1.2.1.27). Catalysed by malonate-semialdehyde dehydrogenase (acetylating) / methylmalonate-semialdehyde dehydrogenase: DSJ_01320.
3-Oxopropanoate <=> Acetyl-CoA. 3-Oxopropanoate + CoA + NADP+ <=> Acetyl-CoA + CO2 + NADPH + H+ (R00706, EC 1.2.1.18). Catalysed by malonate-semialdehyde dehydrogenase (acetylating) / methylmalonate-semialdehyde dehydrogenase: DSJ_01320.
O-Phospho-L-homoserine <=> L-Threonine. O-Phospho-L-homoserine + H2O <=> L-Threonine + Orthophosphate (R01466, EC 4.2.3.1). Catalysed by threonine synthase: DSJ_05970.
Reduced FMN <=> FMN. Reduced FMN + NAD+ <=> FMN + NADH + H+ (R05705, EC 1.5.1.39, 1.5.1.41). Catalysed by NAD(P)H-flavin reductase: DSJ_21880; FMN reductase [NAD(P)H]: DSJ_26140.
L-Serine <=> Pyruvate. L-Serine <=> Pyruvate + Ammonia (R00220, EC 4.3.1.17, 4.3.1.19). Catalysed by L-serine dehydratase: DSJ_14965; threonine dehydratase: DSJ_01795, DSJ_19635.
3-Aminopropanal <=> beta-Alanine. 3-Aminopropanal + NAD+ + H2O <=> beta-Alanine + NADH + H+ (R00904, EC 1.2.1.3). Catalysed by aldehyde dehydrogenase (NAD+): DSJ_11560.
8-Amino-7-(carboxyamino)nonanoate <=> Dethiobiotin. 8-Amino-7-(carboxyamino)nonanoate + ATP <=> Dethiobiotin + ADP + Orthophosphate (R12934, EC 6.3.3.3). Catalysed by dethiobiotin synthetase: DSJ_08555, DSJ_14085.
Decaprenol phosphate + UDP-N-acetyl-D-glucosamine <=> GlcNAc-pyrophosphoryldecaprenol. UDP-N-acetyl-D-glucosamine + Decaprenol phosphate <=> UMP + GlcNAc-pyrophosphoryldecaprenol (R12075, EC 2.7.8.35). Catalysed by UDP-GlcNAc:undecaprenyl-phosphate/decaprenyl-phosphate GlcNAc-1-phosphate transferase: DSJ_22200.
S-Adenosyl-L-methionine <=> S-Adenosyl-L-homocysteine. S-Adenosyl-L-methionine + DNA cytosine <=> S-Adenosyl-L-homocysteine + 5-Methylcytosine in DNA (R04858, EC 2.1.1.37). Catalysed by DNA (cytosine-5)-methyltransferase 1: DSJ_11845.
1D-myo-Inositol 3-phosphate <=> myo-Inositol. 1D-myo-Inositol 3-phosphate + H2O <=> myo-Inositol + Orthophosphate (R01187, EC 3.1.3.25). Catalysed by myo-inositol-1(or 4)-monophosphatase: DSJ_05645, DSJ_07475.
N4-Acetylaminobutanal <=> 4-Acetamidobutanoate. N4-Acetylaminobutanal + NAD+ + H2O <=> 4-Acetamidobutanoate + NADH + H+ (R05050, EC 1.2.1.3). Catalysed by aldehyde dehydrogenase (NAD+): DSJ_11560.
L-Arginine <=> Guanidinoacetate. L-Arginine + Glycine <=> L-Ornithine + Guanidinoacetate (R00565, EC 2.1.4.1). Catalysed by glycine amidinotransferase: DSJ_25115.
sn-Glycerol 3-phosphate <=> 1-Acyl-sn-glycerol 3-phosphate. sn-Glycerol 3-phosphate + Acyl-CoA <=> 1-Acyl-sn-glycerol 3-phosphate + CoA (R00851, EC 2.3.1.15). Catalysed by glycerol-3-phosphate O-acyltransferase: DSJ_03065.
1-Acyl-sn-glycerol 3-phosphate <=> Phosphatidate. Phosphatidate + CoA <=> 1-Acyl-sn-glycerol 3-phosphate + Acyl-CoA (R02241, EC 2.3.1.51). Catalysed by 1-acyl-sn-glycerol-3-phosphate acyltransferase: DSJ_20425.
2,5-Dioxopentanoate <=> 2-Oxoglutarate. 2,5-Dioxopentanoate + NADP+ + H2O <=> 2-Oxoglutarate + NADPH + H+ (R00264, EC 1.2.1.3). Catalysed by aldehyde dehydrogenase (NAD+): DSJ_11560.
(S)-1-Pyrroline-5-carboxylate <=> L-Proline. L-Proline + NAD+ <=> (S)-1-Pyrroline-5-carboxylate + NADH + H+ (R01248, EC 1.5.1.2). Catalysed by pyrroline-5-carboxylate reductase: DSJ_05735.
Canthaxanthin <=> Phoenicoxanthin. Canthaxanthin + 2 Reduced ferredoxin + H+ + Oxygen <=> Phoenicoxanthin + 2 Oxidized ferredoxin + H2O (R07568, EC 1.14.15.24). Catalysed by beta-carotene 3-hydroxylase: DSJ_25955.
Phoenicoxanthin <=> Astaxanthin. Phoenicoxanthin + 2 Reduced ferredoxin + H+ + Oxygen <=> Astaxanthin + 2 Oxidized ferredoxin + H2O (R07572, EC 1.14.15.24). Catalysed by beta-carotene 3-hydroxylase: DSJ_25955.
1,6-Anhydro-N-acetyl-beta-muramate <=> N-Acetylmuramic acid 6-phosphate. ATP + 1,6-Anhydro-N-acetyl-beta-muramate + H2O <=> ADP + N-Acetylmuramic acid 6-phosphate (R12755, EC 2.7.1.170). Catalysed by anhydro-N-acetylmuramic acid kinase: DSJ_13160.
Prephenate <=> L-Arogenate. Oxaloacetate + L-Arogenate <=> L-Aspartate + Prephenate (R01731, EC 2.6.1.57). Catalysed by aromatic-amino-acid transaminase: DSJ_03130.
L-Ornithine <=> D-Ornithine (R00672, EC 5.1.1.10). Catalysed by amino-acid racemase: DSJ_26185.
L-Arogenate <=> L-Phenylalanine. L-Arogenate <=> L-Phenylalanine + H2O + CO2 (R00691, EC 4.2.1.51, 4.2.1.91). Catalysed by cyclohexadienyl dehydratase: DSJ_20475; chorismate mutase / prephenate dehydratase: DSJ_05465.
L-Ornithine <=> Putrescine. L-Ornithine <=> Putrescine + CO2 (R00670, EC 4.1.1.17). Catalysed by ornithine decarboxylase: DSJ_21040.
UDP-glucuronate <=> UDP-D-galacturonate (R01385, EC 5.1.3.6). Catalysed by UDP-glucuronate 4-epimerase: DSJ_14715.
Hexadecanoic acid <=> Palmitoyl-CoA. ATP + Hexadecanoic acid + CoA <=> AMP + Palmitoyl-CoA + Diphosphate (R01280, EC 6.2.1.3). Catalysed by long-chain-fatty-acid---CoA ligase: DSJ_14925.
Ubiquinone + NADH + H+ => Ubiquinol + NAD+. Ubiquinone + NADH + H+ + 4 H+ <=> Ubiquinol + NAD+ + 4 H+ (R11945, EC 7.1.1.2). Catalysed by NADH-quinone oxidoreductase subunit A: DSJ_17075; NADH-quinone oxidoreductase subunit B: DSJ_17070; NADH-quinone oxidoreductase subunit E: DSJ_17060; NADH-quinone oxidoreductase subunit F: DSJ_17055; NADH-quinone oxidoreductase subunit G: DSJ_17050; NADH-quinone oxidoreductase subunit H: DSJ_17045; NADH-quinone oxidoreductase subunit I: DSJ_17040; NADH-quinone oxidoreductase subunit J: DSJ_17035; NADH-quinone oxidoreductase subunit K: DSJ_17030; NADH-quinone oxidoreductase subunit L: DSJ_17025; NADH-quinone oxidoreductase subunit M: DSJ_17020; NADH-quinone oxidoreductase subunit N: DSJ_17015; NADH-quinone oxidoreductase subunit C/D: DSJ_17065.
D-Ribose 5-phosphate <=> 5-Phospho-alpha-D-ribose 1-diphosphate. ATP + D-Ribose 5-phosphate <=> AMP + 5-Phospho-alpha-D-ribose 1-diphosphate (R01049, EC 2.7.6.1). Catalysed by ribose-phosphate pyrophosphokinase: DSJ_12555.
2-Oxoadipate <=> Glutaryl-CoA. 2-Oxoadipate + CoA + NAD+ <=> Glutaryl-CoA + CO2 + NADH + H+ (R01933, EC 1.2.1.-). Catalysed by dihydrolipoyl dehydrogenase: DSJ_06380; 2-oxoglutarate dehydrogenase E2 component (dihydrolipoamide succinyltransferase): DSJ_08325.
Malonyl-[acyl-carrier protein] + Hexadecanoyl-[acp] <=> 3-Oxostearoyl-[acp]. Hexadecanoyl-[acp] + Malonyl-[acyl-carrier protein] <=> 3-Oxostearoyl-[acp] + Acyl-carrier protein + CO2 (R07762, EC 2.3.1.179, 2.3.1.41). Catalysed by 3-oxoacyl-[acyl-carrier-protein] synthase I: DSJ_17300; 3-oxoacyl-[acyl-carrier-protein] synthase II: DSJ_10675.
3-Oxostearoyl-[acp] <=> (3R)-3-Hydroxyoctadecanoyl-[acyl-carrier protein]. 3-Oxostearoyl-[acp] + NADPH + H+ <=> (3R)-3-Hydroxyoctadecanoyl-[acyl-carrier protein] + NADP+ (R07763, EC 1.1.1.100). Catalysed by 3-oxoacyl-[acyl-carrier protein] reductase: fabG, DSJ_13850.
(3R)-3-Hydroxyoctadecanoyl-[acyl-carrier protein] <=> (2E)-Octadecenoyl-[acp]. (3R)-3-Hydroxyoctadecanoyl-[acyl-carrier protein] <=> (2E)-Octadecenoyl-[acp] + H2O (R07764, EC 2.3.1.-, 4.2.1.-). Catalysed by 3-hydroxyacyl-[acyl-carrier-protein] dehydratase: DSJ_06695.
(2E)-Octadecenoyl-[acp] <=> Octadecanoyl-[acyl-carrier protein]. (2E)-Octadecenoyl-[acp] + NADH + H+ <=> Octadecanoyl-[acyl-carrier protein] + NAD+ (R07765, EC 1.3.1.9). Catalysed by enoyl-[acyl-carrier protein] reductase I: DSJ_14395.
Retinol <=> Retinal. Retinol + NAD+ <=> Retinal + NADH + H+ (R02124, EC 1.1.1.1). Catalysed by S-(hydroxymethyl)glutathione dehydrogenase / alcohol dehydrogenase: DSJ_16345; alcohol dehydrogenase, propanol-preferring: DSJ_06835.
Links beta-Carotene and Zeaxanthin. beta-Carotene + 4 Reduced ferredoxin + 2 H+ + 2 Oxygen <=> Zeaxanthin + 4 Oxidized ferredoxin + 2 H2O (R09747, EC 1.14.15.24). Catalysed by beta-carotene 3-hydroxylase: DSJ_25955.
CoA <=> Acyl-carrier protein. CoA + Apo-[acyl-carrier protein] <=> Adenosine 3',5'-bisphosphate + Acyl-carrier protein (R01625, EC 2.7.8.7). Catalysed by holo-[acyl-carrier protein] synthase: acpS (DSJ_07145).
Acyl-carrier protein <=> Pantetheine 4'-phosphate. Acyl-carrier protein + H2O <=> Pantetheine 4'-phosphate + Apo-[acyl-carrier protein] (R01623, EC 3.1.4.14). Catalysed by acyl carrier protein phosphodiesterase: DSJ_05640.
Pantetheine 4'-phosphate <=> Dephospho-CoA. Dephospho-CoA + H2O <=> Pantetheine 4'-phosphate + AMP (R03036, EC 3.6.1.9). Catalysed by nucleoside triphosphate diphosphatase: DSJ_05125.
(S)-3-Hydroxybutanoyl-CoA <=> (R)-3-Hydroxybutanoyl-CoA (R03276, EC 5.1.2.3). Catalysed by 3-hydroxyacyl-CoA dehydrogenase / enoyl-CoA hydratase / 3-hydroxybutyryl-CoA epimerase: DSJ_17355; 3-hydroxyacyl-CoA dehydrogenase / enoyl-CoA hydratase / 3-hydroxybutyryl-CoA epimerase / enoyl-CoA isomerase: DSJ_21870.
3-Oxopropanoate <=> beta-Alanine. beta-Alanine + 2-Oxoglutarate <=> 3-Oxopropanoate + L-Glutamate (R00908, EC 2.6.1.19). Catalysed by 4-aminobutyrate aminotransferase: DSJ_17130; 4-aminobutyrate aminotransferase / (S)-3-amino-2-methylpropionate transaminase / 5-aminovalerate transaminase: DSJ_11615.
Propanoyl-CoA <=> Propanoyl phosphate. Propanoyl-CoA + Orthophosphate <=> Propanoyl phosphate + CoA (R00921, EC 2.3.1.8). Catalysed by phosphate acetyltransferase: DSJ_17115.
Propanoyl-CoA <=> 2-Methylacetoacetyl-CoA. Propanoyl-CoA + Acetyl-CoA <=> CoA + 2-Methylacetoacetyl-CoA (R00927, EC 2.3.1.16). Catalysed by acetyl-CoA acyltransferase: fadA.
2,5-Dichloro-4-oxohex-2-enedioate <=> 2,5-Dichloro-carboxymethylenebut-2-en-4-olide. 2,5-Dichloro-carboxymethylenebut-2-en-4-olide + H2O <=> 2,5-Dichloro-4-oxohex-2-enedioate (R06835, EC 3.1.1.45). Catalysed by carboxymethylenebutenolidase: DSJ_21940.
Fumarate <=> L-Aspartate. L-Aspartate <=> Fumarate + Ammonia (R00490, EC 4.3.1.1). Catalysed by aspartate ammonia-lyase: DSJ_03780.
L-Glutamate <=> L-Glutamine. L-Glutamine + H2O <=> L-Glutamate + Ammonia (R00256, EC 3.5.1.2, 6.3.5.5). Catalysed by glutaminase: DSJ_26010; carbamoyl-phosphate synthase large subunit: DSJ_06050; carbamoyl-phosphate synthase small subunit: DSJ_06045.
2-Oxoglutaramate <=> 2-Oxoglutarate. 2-Oxoglutaramate + H2O <=> 2-Oxoglutarate + Ammonia (R00269, EC 3.5.1.3). Catalysed by omega-amidase: DSJ_19560.
L-Glutamate <=> D-Glutamate (R00260, EC 5.1.1.3). Catalysed by glutamate racemase: DSJ_02815.
2-Oxoglutarate <=> L-Glutamate. 2 L-Glutamate + NADP+ <=> L-Glutamine + 2-Oxoglutarate + NADPH + H+ (R00114, EC 1.4.1.13). Catalysed by glutamate synthase (NADPH) large chain: DSJ_03880.
L-Glutamate <=> (S)-1-Pyrroline-5-carboxylate. (S)-1-Pyrroline-5-carboxylate + NAD+ + 2 H2O <=> L-Glutamate + NADH + H+ (R00707, EC 1.2.1.88). Catalysed by RHH-type transcriptional regulator, proline utilization regulon repressor / proline dehydrogenase / delta 1-pyrroline-5-carboxylate dehydrogenase: putA.
2-Hydroxy-3-oxopropanoate <=> 2-Dehydro-3-deoxy-D-glucarate. 2-Hydroxy-3-oxopropanoate + Pyruvate <=> 2-Dehydro-3-deoxy-D-glucarate (R03277, EC 4.1.2.20). Catalysed by 2-dehydro-3-deoxyglucarate aldolase: DSJ_05095.
Glyoxylate <=> Glycolate. Glycolate + NADP+ <=> Glyoxylate + NADPH + H+ (R00465, EC 1.1.1.79). Catalysed by glyoxylate/hydroxypyruvate/2-ketogluconate reductase: DSJ_00060; glyoxylate/hydroxypyruvate reductase: ghrA, DSJ_11605.
(4R)-4-Hydroxy-2-oxoglutarate <=> L-erythro-4-Hydroxyglutamate. L-erythro-4-Hydroxyglutamate + 2-Oxoglutarate <=> (4R)-4-Hydroxy-2-oxoglutarate + L-Glutamate (R05052, EC 2.6.1.1). Catalysed by aspartate aminotransferase: DSJ_09630.
L-erythro-4-Hydroxyglutamate <=> L-1-Pyrroline-3-hydroxy-5-carboxylate. L-1-Pyrroline-3-hydroxy-5-carboxylate + NAD+ + 2 H2O <=> L-erythro-4-Hydroxyglutamate + NADH + H+ (R04444, EC 1.2.1.88). Catalysed by RHH-type transcriptional regulator, proline utilization regulon repressor / proline dehydrogenase / delta 1-pyrroline-5-carboxylate dehydrogenase: putA.
L-erythro-4-Hydroxyglutamate <=> L-1-Pyrroline-3-hydroxy-5-carboxylate. L-1-Pyrroline-3-hydroxy-5-carboxylate + NADP+ + 2 H2O <=> L-erythro-4-Hydroxyglutamate + NADPH + H+ (R04445, EC 1.2.1.88). Catalysed by RHH-type transcriptional regulator, proline utilization regulon repressor / proline dehydrogenase / delta 1-pyrroline-5-carboxylate dehydrogenase: putA.
L-erythro-4-Hydroxyglutamate <=> L-4-Hydroxyglutamate semialdehyde. L-erythro-4-Hydroxyglutamate + NADH + H+ <=> L-4-Hydroxyglutamate semialdehyde + NAD+ + H2O (R05051, EC 1.2.1.88). Catalysed by RHH-type transcriptional regulator, proline utilization regulon repressor / proline dehydrogenase / delta 1-pyrroline-5-carboxylate dehydrogenase: putA.
Pyridoxine <=> Pyridoxine phosphate. ATP + Pyridoxine <=> ADP + Pyridoxine phosphate (R01909, EC 2.7.1.35). Catalysed by pyridoxine kinase: DSJ_13250.
Glycine <=> L-Threonine. L-Threonine <=> Glycine + Acetaldehyde (R00751, EC 4.1.2.48). Catalysed by threonine aldolase: DSJ_09405.
Carbamoyl phosphate + Oxamate <=> Oxalureate. Carbamoyl phosphate + Oxamate <=> Orthophosphate + Oxalureate (R02937, EC 2.1.3.5). Catalysed by oxamate carbamoyltransferase: DSJ_19480.
L-Aspartate <=> D-Aspartate (R00491, EC 5.1.1.13). Catalysed by aspartate racemase: DSJ_26250.
Pyruvate <=> (S)-Lactate. (S)-Lactate + 2 Ferricytochrome c <=> Pyruvate + 2 Ferrocytochrome c + 2 H+ (R00196, EC 1.1.2.3). Catalysed by L-lactate dehydrogenase (cytochrome): lldD (DSJ_19870).
Acetate <=> Acetyl adenylate. ATP + Acetate <=> Diphosphate + Acetyl adenylate (R00316, EC 6.2.1.1). Catalysed by acetyl-CoA synthetase: DSJ_03225.
Acetyl adenylate <=> Acetyl-CoA. Acetyl adenylate + CoA <=> AMP + Acetyl-CoA (R00236, EC 6.2.1.1). Catalysed by acetyl-CoA synthetase: DSJ_03225.
Acetaldehyde <=> Acetate. Acetaldehyde + NAD+ + H2O <=> Acetate + NADH + H+ (R00710, EC 1.2.1.3). Catalysed by aldehyde dehydrogenase (NAD+): DSJ_11560.
Acetaldehyde <=> Acetate. Acetaldehyde + NADP+ + H2O <=> Acetate + NADPH + H+ (R00711, EC 1.2.1.-). Catalysed by aldehyde dehydrogenase: DSJ_11345.
Methylphosphonate <=> alpha-D-Ribose 1-methylphosphonate 5-triphosphate. ATP + Methylphosphonate <=> alpha-D-Ribose 1-methylphosphonate 5-triphosphate + Adenine (R10185, EC 2.7.8.37). Catalysed by alpha-D-ribose 1-methylphosphonate 5-triphosphate synthase subunit PhnL: DSJ_11665; alpha-D-ribose 1-methylphosphonate 5-triphosphate synthase subunit PhnI: DSJ_11650; alpha-D-ribose 1-methylphosphonate 5-triphosphate synthase subunit PhnH: DSJ_11645; alpha-D-ribose 1-methylphosphonate 5-triphosphate synthase subunit PhnG: DSJ_11640.
alpha-D-Ribose 1-methylphosphonate 5-phosphate <=> alpha-D-Ribose 1,2-cyclic phosphate 5-phosphate. alpha-D-Ribose 1-methylphosphonate 5-phosphate + S-Adenosyl-L-methionine + Reduced acceptor <=> alpha-D-Ribose 1,2-cyclic phosphate 5-phosphate + Methane + L-Methionine + 5'-Deoxyadenosine + Acceptor (R10204, EC 4.7.1.1). Catalysed by alpha-D-ribose 1-methylphosphonate 5-phosphate C-P lyase: DSJ_11655.
alpha-D-Ribose 1,2-cyclic phosphate 5-phosphate <=> D-Ribose 1,5-bisphosphate. alpha-D-Ribose 1,2-cyclic phosphate 5-phosphate + H2O <=> D-Ribose 1,5-bisphosphate (R10205, EC 3.1.4.55). Catalysed by phosphoribosyl 1,2-cyclic phosphate phosphodiesterase: DSJ_11680.
D-Ribose 1,5-bisphosphate <=> 5-Phospho-alpha-D-ribose 1-diphosphate. D-Ribose 1,5-bisphosphate + ATP <=> 5-Phospho-alpha-D-ribose 1-diphosphate + ADP (R06836, EC 2.7.4.23). Catalysed by ribose 1,5-bisphosphokinase: DSJ_11675.
Acetyl phosphate <=> Acetate. Acetyl phosphate + H2O <=> Acetate + Orthophosphate (R00317, EC 3.6.1.7). Catalysed by acylphosphatase: DSJ_09800.
Pyruvate <=> Acetyl-CoA. Pyruvate + CoA + NAD+ <=> Acetyl-CoA + CO2 + NADH + H+ (R00209, EC 1.2.1.104). Catalysed by pyruvate dehydrogenase E1 component: DSJ_06370; dihydrolipoyl dehydrogenase: DSJ_06380; pyruvate dehydrogenase E2 component (dihydrolipoyllysine-residue acetyltransferase): aceF (DSJ_06375).
Pyruvate <=> Acetyl-CoA. Acetyl-CoA + Formate <=> CoA + Pyruvate (R00212, EC 2.3.1.54). Catalysed by formate C-acetyltransferase: DSJ_09505.
Pyruvate <=> (R)-Lactate. (R)-Lactate + NAD+ <=> Pyruvate + NADH + H+ (R00704, EC 1.1.1.28). Catalysed by D-lactate dehydrogenase (quinone): DSJ_08990; D-lactate dehydrogenase: DSJ_14260.
Pyruvate <=> L-Cysteine. L-Cysteine + H2O <=> Hydrogen sulfide + Pyruvate + Ammonia (R00782, EC 4.4.1.13, 4.4.1.28). Catalysed by cysteine-S-conjugate beta-lyase: DSJ_20380; cysteine-S-conjugate beta-lyase: DSJ_15350; L-cysteine desulfidase: DSJ_19130.
L-Cystine <=> Thiocysteine. L-Cystine + H2O <=> Pyruvate + Ammonia + Thiocysteine (R02408, EC 4.4.1.13). Catalysed by cysteine-S-conjugate beta-lyase: DSJ_20380; cysteine-S-conjugate beta-lyase: DSJ_15350.
L-Cysteate <=> 3-Sulfopyruvate. L-Cysteate + 2-Oxoglutarate <=> 3-Sulfopyruvate + L-Glutamate (R02433, EC 2.6.1.1). Catalysed by aspartate aminotransferase: DSJ_09630.
D-Alanine <=> D-Alanyl-D-alanine. ATP + 2 D-Alanine <=> ADP + Orthophosphate + D-Alanyl-D-alanine (R01150, EC 6.3.2.4). Catalysed by D-alanine-D-alanine ligase: ddl (DSJ_06255), DSJ_20720.
Pyruvate <=> Mercaptopyruvate. Mercaptopyruvate + Thioredoxin <=> Hydrogen sulfide + Pyruvate + Thioredoxin disulfide (R03105, EC 2.8.1.2). Catalysed by thiosulfate/3-mercaptopyruvate sulfurtransferase: DSJ_07505.
L-Cysteine <=> D-Cysteine (R00903, EC 5.1.1.10). Catalysed by amino-acid racemase: DSJ_26185.
D-Cysteine <=> Pyruvate. D-Cysteine + H2O <=> Hydrogen sulfide + Ammonia + Pyruvate (R01874, EC 4.4.1.15). Catalysed by D-cysteine desulfhydrase: DSJ_12505.
Pyruvate <=> Acetate. Pyruvate + Ubiquinone + H2O <=> Acetate + Ubiquinol + CO2 (R03145, EC 1.2.5.1). Catalysed by pyruvate dehydrogenase (quinone): DSJ_09410, DSJ_11625.
3-Sulfinylpyruvate <=> 3-Sulfino-L-alanine. 3-Sulfino-L-alanine + 2-Oxoglutarate <=> 3-Sulfinylpyruvate + L-Glutamate (R02619, EC 2.6.1.1). Catalysed by aspartate aminotransferase: DSJ_09630.
L-Cysteine + [Enzyme]-cysteine <=> [Enzyme]-S-sulfanylcysteine. [Enzyme]-cysteine + L-Cysteine <=> [Enzyme]-S-sulfanylcysteine + L-Alanine (R07460, EC 2.8.1.7). Catalysed by cysteine desulfurase: DSJ_07490.
Pyruvate <=> (R)-Lactate. (R)-Lactate + Quinone <=> Pyruvate + Hydroquinone (R11591, EC 1.1.5.12). Catalysed by D-lactate dehydrogenase (quinone): DSJ_08990.
Mercaptopyruvate <=> L-Cysteine. L-Cysteine + 2-Oxoglutarate <=> Mercaptopyruvate + Glutamate (R00896, EC 2.6.1.1). Catalysed by aspartate aminotransferase: DSJ_09630.
Phosphoenolpyruvate <=> Pyruvate. Nucleoside triphosphate + Pyruvate <=> NDP + Phosphoenolpyruvate (R02320, EC 2.7.1.40). Catalysed by pyruvate kinase: DSJ_13000, DSJ_15240.
Oxaloacetate <=> L-Aspartate. L-Aspartate + H2O + Oxygen <=> Oxaloacetate + Ammonia + Hydrogen peroxide (R00357, EC 1.4.3.16). Catalysed by L-aspartate oxidase: DSJ_07090.
Glyoxylate <=> Glycolate. Glycolate + NAD+ <=> Glyoxylate + NADH + H+ (R00717, EC 1.1.1.29). Catalysed by glycerate dehydrogenase: DSJ_26005.
2-Oxoglutarate <=> Succinyl-CoA. 2-Oxoglutarate + CoA + NAD+ <=> Succinyl-CoA + CO2 + NADH + H+ (R08549, EC 1.2.1.105). Catalysed by 2-oxoglutarate dehydrogenase E1 component: DSJ_08320; dihydrolipoyl dehydrogenase: DSJ_06380; 2-oxoglutarate dehydrogenase E2 component (dihydrolipoamide succinyltransferase): DSJ_08325.
D-Glutamate <=> D-Glutamine. D-Glutamine + H2O <=> D-Glutamate + Ammonia (R01579, EC 3.5.1.2). Catalysed by glutaminase: DSJ_26010.
L-Glutamine <=> D-Glutamine (R00579, EC 5.1.1.10). Catalysed by amino-acid racemase: DSJ_26185.
Long-chain acyl-[acyl-carrier protein] <=> 5'-Methylthioadenosine. Acyl-[acyl-carrier protein] + S-Adenosyl-L-methionine <=> Acyl-carrier protein + 5'-Methylthioadenosine + N-Acyl-L-homoserine lactone (R08940, EC 2.3.1.184). Catalysed by acyl homoserine lactone synthase: DSJ_10310; acyl homoserine lactone synthase: DSJ_13985.
5'-Methylthioadenosine <=> 5'-S-Methyl-5'-thioinosine. 5'-Methylthioadenosine + H2O <=> 5'-S-Methyl-5'-thioinosine + Ammonia (R09660, EC 3.5.4.31). Catalysed by 5-methylthioadenosine/S-adenosylhomocysteine deaminase: DSJ_03705.
4-Hydroxybutanoic acid <=> Succinate semialdehyde. 4-Hydroxybutanoic acid + NAD+ <=> Succinate semialdehyde + NADH + H+ (R01644, EC 1.1.1.61). Catalysed by 4-hydroxybutyrate dehydrogenase / sulfolactaldehyde 3-reductase: DSJ_21395.
2-Methylprop-2-enoyl-CoA <=> (S)-3-Hydroxyisobutyryl-CoA. 2-Methylprop-2-enoyl-CoA + H2O <=> (S)-3-Hydroxyisobutyryl-CoA (R04224, EC 4.2.1.17). Catalysed by 3-hydroxyacyl-CoA dehydrogenase / enoyl-CoA hydratase / 3-hydroxybutyryl-CoA epimerase: DSJ_17355; 3-hydroxyacyl-CoA dehydrogenase / enoyl-CoA hydratase / 3-hydroxybutyryl-CoA epimerase / enoyl-CoA isomerase: DSJ_21870.
(S)-Methylmalonate semialdehyde <=> Propanoyl-CoA. (S)-Methylmalonate semialdehyde + CoA + NAD+ <=> Propanoyl-CoA + CO2 + NADH + H+ (R00935, EC 1.2.1.27). Catalysed by malonate-semialdehyde dehydrogenase (acetylating) / methylmalonate-semialdehyde dehydrogenase: DSJ_01320.
(S)-Methylmalonate semialdehyde <=> Methylmalonate. (S)-Methylmalonate semialdehyde + NAD+ + H2O <=> Methylmalonate + NADH + H+ (R03869, EC 1.2.1.3). Catalysed by aldehyde dehydrogenase (NAD+): DSJ_11560.
